Organism: Bos taurus
Category: Metabolic

Reactions
1. NADH + Dihydroxyacetone phosphate + Hydrogen Ion => NAD + Glycerol 3-phosphate; catalyst: Glycerol-3-phosphate dehydrogenase [NAD(+)], cytoplasmic (GPD1)
2. Palmityl-CoA + Glycerol 3-phosphate => Coenzyme A + LPA(16:0/0:0); catalyst: Dihydroxyacetone phosphate acyltransferase (GNPAT)
3. Transport: LPA(16:0/0:0) [Mitochondrial Outer Membrane] => LPA(16:0/0:0) [Endoplasmic Reticulum Membrane]
4. LPA(16:0/0:0) + Docosadienoyl-CoA => Coenzyme A + PA(16:0/22:2(13Z,16Z)); catalyst: 1-acyl-sn-glycerol-3-phosphate acyltransferase alpha (AGPAT1)
5. PA(16:0/22:2(13Z,16Z)) + Water => DG(16:0/22:2(13Z,16Z)/0:0) + Phosphate; catalyst: Lipin 1 (LPIN1)
6. DG(16:0/22:2(13Z,16Z)/0:0) + Adrenoyl-CoA => Coenzyme A + TG(16:0/22:2(13Z,16Z)/22:4(7Z,10Z,13Z,16Z)); catalyst: Diacylglycerol O-acyltransferase 1 (DGAT1)

Linked pathways
Glycolysis via Dihydroxyacetone phosphate

Proteins
Glycerol-3-phosphate dehydrogenase [NAD(+)], cytoplasmic (GPD1, Q5EA88); Dihydroxyacetone phosphate acyltransferase (GNPAT, A4IF87); Lipin 1 (LPIN1, E1BPE8); Diacylglycerol O-acyltransferase 1 (DGAT1, Q8MK44); 1-acyl-sn-glycerol-3-phosphate acyltransferase alpha (AGPAT1, Q95JH2)

Metabolites
Adrenoyl-CoA; Coenzyme A; DG(16:0/22:2(13Z,16Z)/0:0); Dihydroxyacetone phosphate; Docosadienoyl-CoA; Glycerol 3-phosphate; Hydrogen Ion; LPA(16:0/0:0); NAD; NADH; PA(16:0/22:2(13Z,16Z)); Palmityl-CoA; Phosphate; TG(16:0/22:2(13Z,16Z)/22:4(7Z,10Z,13Z,16Z)); Water

Summary
A triglyceride (TG, triacylglycerol, TAG, or triacylglyceride) is an ester derived from glycerol and three fatty acids. Triglycerides are the main constituents of body fat in humans and other animals, as well as vegetable fat. They are also present in the blood to enable the bidirectional transference of adipose fat and blood glucose from the liver, and are a major component of human skin oils (Wikipedia). De novo biosynthesis of triglycerides is also known as the phosphatidic acid pathway, and it is mainly associated with the liver and adipose tissue. All membrane-localized enzymes are coloured dark green in the image. First, dihydroxyacetone phosphate (or glycerone phosphate) from glycolysis is used by the cytosolic enzyme glycerol-3-phosphate dehydrogenase [NAD(+)] to synthesize sn-glycerol 3-phosphate. Second, the mitochondrial outer membrane enzyme glycerol-3-phosphate acyltransferase esterifies an acyl-group to the sn-1 position of sn-glycerol 3-phosphate to form 1-acyl-sn-glycerol 3-phosphate (lysophosphatidic acid or LPA). The next three steps are localized to the endoplasmic reticulum membrane. The enzyme 1-acyl-sn-glycerol-3-phosphate acyltransferase converts LPA into phosphatidic acid (1,2-diacyl-sn-glycerol 3-phosphate) by esterifying an acyl-group to the sn-2 position of the glycerol backbone. Next, magnesium-dependent phosphatidate phosphatase catalyzes the conversion of phosphatidic acid into diacylglycerol. Last, the enzyme diacylglycerol O-acyltransferase synthesizes triacylglycerol from diacylglycerol and a fatty acyl-CoA.

Pathway: De Novo Triacylglycerol Biosynthesis TG(16:0/22:2(13Z,16Z)/22:4(7Z,10Z,13Z,16Z)) (SMP0074195, PW075211)